Pathway: Peptidoglycan biosynthesis - Chloroflexus aurantiacus Y-400-fl
KEGG pathway chl00550
Organism: Chloroflexus aurantiacus Y-400-fl (Prokaryotes > Bacteria > Chloroflexota > Chloroflexus)
The steps and any description are KEGG's general ones. This genome's genes are matched to them by orthology.
Class: Metabolism > Glycan biosynthesis and metabolism

Reactions
* UDP-N-acetyl-alpha-D-glucosamine => UDP-N-acetyl-3-(1-carboxyvinyl)-D-glucosamine. Phosphoenolpyruvate + UDP-N-acetyl-alpha-D-glucosamine <=> UDP-N-acetyl-3-(1-carboxyvinyl)-D-glucosamine + Orthophosphate (R00660, EC 2.5.1.7). Catalysed by UDP-N-acetylglucosamine 1-carboxyvinyltransferase: Chy400_2058.
* UDP-N-acetyl-3-(1-carboxyvinyl)-D-glucosamine => UDP-N-acetylmuramate. UDP-N-acetylmuramate + NAD+ <=> UDP-N-acetyl-3-(1-carboxyvinyl)-D-glucosamine + NADH + H+ (R03191, EC 1.3.1.98). Catalysed by UDP-N-acetylmuramate dehydrogenase: Chy400_0816.
* UDP-N-acetylmuramate => UDP-N-acetylmuramoyl-L-alanine. ATP + UDP-N-acetylmuramate + L-Alanine <=> ADP + Orthophosphate + UDP-N-acetylmuramoyl-L-alanine (R03193, EC 6.3.2.8). Catalysed by UDP-N-acetylmuramate--alanine ligase: Chy400_0817.
* UDP-N-acetylmuramoyl-L-alanine => UDP-N-acetylmuramoyl-L-alanyl-D-glutamate. ATP + UDP-N-acetylmuramoyl-L-alanine + D-Glutamate <=> ADP + Orthophosphate + UDP-N-acetylmuramoyl-L-alanyl-D-glutamate (R02783, EC 6.3.2.9). Catalysed by UDP-N-acetylmuramoylalanine--D-glutamate ligase: Chy400_0822.
* UDP-N-acetylmuramoyl-L-alanyl-gamma-D-glutamyl-L-lysine + D-Alanyl-D-alanine => UDPMurNAc(oyl-L-Ala-D-gamma-Glu-L-Lys-D-Ala-D-Ala). ATP + UDP-N-acetylmuramoyl-L-alanyl-gamma-D-glutamyl-L-lysine + D-Alanyl-D-alanine <=> ADP + Orthophosphate + UDPMurNAc(oyl-L-Ala-D-gamma-Glu-L-Lys-D-Ala-D-Ala) (R04573, EC 6.3.2.10). Catalysed by Alr-MurF fusion protein: Chy400_1942; UDP-N-acetylmuramoyl-tripeptide--D-alanyl-D-alanine ligase: Chy400_0824.
* UDPMurNAc(oyl-L-Ala-D-gamma-Glu-L-Lys-D-Ala-D-Ala) + di-trans,poly-cis-Undecaprenyl phosphate => MurAc(oyl-L-Ala-D-gamma-Glu-L-Lys-D-Ala-D-Ala)-diphospho-undecaprenol. UDPMurNAc(oyl-L-Ala-D-gamma-Glu-L-Lys-D-Ala-D-Ala) + di-trans,poly-cis-Undecaprenyl phosphate <=> UMP + MurAc(oyl-L-Ala-D-gamma-Glu-L-Lys-D-Ala-D-Ala)-diphospho-undecaprenol (R05629, EC 2.7.8.13). Catalysed by phospho-N-acetylmuramoyl-pentapeptide-transferase: Chy400_0823.
* MurAc(oyl-L-Ala-D-gamma-Glu-L-Lys-D-Ala-D-Ala)-diphospho-undecaprenol => Undecaprenyl-diphospho-N-acetylmuramoyl-(N-acetylglucosamine)-L-alanyl-gamma-D-glutamyl-L-lysyl-D-alanyl-D-alanine. MurAc(oyl-L-Ala-D-gamma-Glu-L-Lys-D-Ala-D-Ala)-diphospho-undecaprenol + UDP-N-acetyl-alpha-D-glucosamine <=> Undecaprenyl-diphospho-N-acetylmuramoyl-(N-acetylglucosamine)-L-alanyl-gamma-D-glutamyl-L-lysyl-D-alanyl-D-alanine + UDP (R05662, EC 2.4.1.227). Catalysed by UDP-N-acetylglucosamine--N-acetylmuramyl-(pentapeptide) pyrophosphoryl-undecaprenol N-acetylglucosamine transferase: Chy400_0819.
* Undecaprenyl-diphospho-N-acetylmuramoyl-(N-acetylglucosamine)-L-alanyl-gamma-D-glutamyl-L-lysyl-D-alanyl-D-alanine => Undecaprenyl-diphospho-N-acetylmuramoyl-(N-acetylglucosamine)-L-alanyl-D-isoglutaminyl-L-lysyl-D-alanyl-D-alanine. ATP + Undecaprenyl-diphospho-N-acetylmuramoyl-(N-acetylglucosamine)-L-alanyl-gamma-D-glutamyl-L-lysyl-D-alanyl-D-alanine + Ammonia <=> ADP + Orthophosphate + Undecaprenyl-diphospho-N-acetylmuramoyl-(N-acetylglucosamine)-L-alanyl-D-isoglutaminyl-L-lysyl-D-alanyl-D-alanine (R05030, EC 6.3.5.13). Catalysed by lipid II isoglutaminyl synthase (glutamine-hydrolysing): Chy400_1754; lipid II isoglutaminyl synthase (glutamine-hydrolysing): Chy400_2412.
* UDP-N-acetylmuramoyl-L-alanyl-D-glutamate => UDP-N-acetylmuramoyl-L-alanyl-gamma-D-glutamyl-meso-2,6-diaminopimelate. ATP + UDP-N-acetylmuramoyl-L-alanyl-D-glutamate + meso-2,6-Diaminoheptanedioate <=> ADP + Orthophosphate + UDP-N-acetylmuramoyl-L-alanyl-gamma-D-glutamyl-meso-2,6-diaminopimelate (R02788, EC 6.3.2.13). Catalysed by UDP-N-acetylmuramoyl-L-alanyl-D-glutamate--2,6-diaminopimelate ligase: Chy400_2522.
* UDP-N-acetylmuramoyl-L-alanyl-gamma-D-glutamyl-meso-2,6-diaminopimelate + D-Alanyl-D-alanine => UDP-N-acetylmuramoyl-L-alanyl-D-glutamyl-6-carboxy-L-lysyl-D-alanyl-D-alanine. ATP + UDP-N-acetylmuramoyl-L-alanyl-gamma-D-glutamyl-meso-2,6-diaminopimelate + D-Alanyl-D-alanine <=> ADP + Orthophosphate + UDP-N-acetylmuramoyl-L-alanyl-D-glutamyl-6-carboxy-L-lysyl-D-alanyl-D-alanine (R04617, EC 6.3.2.10). Catalysed by Alr-MurF fusion protein: Chy400_1942; UDP-N-acetylmuramoyl-tripeptide--D-alanyl-D-alanine ligase: Chy400_0824.
* UDP-N-acetylmuramoyl-L-alanyl-D-glutamyl-6-carboxy-L-lysyl-D-alanyl-D-alanine + di-trans,poly-cis-Undecaprenyl phosphate => Undecaprenyl-diphospho-N-acetylmuramoyl-L-alanyl-D-glutamyl-meso-2,6-diaminopimeloyl-D-alanyl-D-alanine. UDP-N-acetylmuramoyl-L-alanyl-D-glutamyl-6-carboxy-L-lysyl-D-alanyl-D-alanine + di-trans,poly-cis-Undecaprenyl phosphate <=> UMP + Undecaprenyl-diphospho-N-acetylmuramoyl-L-alanyl-D-glutamyl-meso-2,6-diaminopimeloyl-D-alanyl-D-alanine (R05630, EC 2.7.8.13). Catalysed by phospho-N-acetylmuramoyl-pentapeptide-transferase: Chy400_0823.
* Undecaprenyl-diphospho-N-acetylmuramoyl-L-alanyl-D-glutamyl-meso-2,6-diaminopimeloyl-D-alanyl-D-alanine => Undecaprenyl-diphospho-N-acetylmuramoyl-(N-acetylglucosamine)-L-alanyl-D-glutamyl-meso-2,6-diaminopimeloyl-D-alanyl-D-alanine. Undecaprenyl-diphospho-N-acetylmuramoyl-L-alanyl-D-glutamyl-meso-2,6-diaminopimeloyl-D-alanyl-D-alanine + UDP-N-acetyl-alpha-D-glucosamine <=> Undecaprenyl-diphospho-N-acetylmuramoyl-(N-acetylglucosamine)-L-alanyl-D-glutamyl-meso-2,6-diaminopimeloyl-D-alanyl-D-alanine + UDP (R05032, EC 2.4.1.227). Catalysed by UDP-N-acetylglucosamine--N-acetylmuramyl-(pentapeptide) pyrophosphoryl-undecaprenol N-acetylglucosamine transferase: Chy400_0819.
* UDP-N-acetyl-3-(1-carboxyvinyl)-D-glucosamine => UDP-N-acetylmuramate. UDP-N-acetylmuramate + NADP+ <=> UDP-N-acetyl-3-(1-carboxyvinyl)-D-glucosamine + NADPH + H+ (R03192, EC 1.3.1.98). Catalysed by UDP-N-acetylmuramate dehydrogenase: Chy400_0816.
* D-Alanine <=> D-Alanyl-D-alanine. ATP + 2 D-Alanine <=> ADP + Orthophosphate + D-Alanyl-D-alanine (R01150, EC 6.3.2.4). Catalysed by D-alanine-D-alanine ligase: Chy400_0814.
* trans,trans-Farnesyl diphosphate => di-trans,poly-cis-Undecaprenyl diphosphate. trans,trans-Farnesyl diphosphate + 8 Isopentenyl diphosphate <=> di-trans,poly-cis-Undecaprenyl diphosphate + 8 Diphosphate (R06447, EC 2.5.1.31). Catalysed by undecaprenyl diphosphate synthase: Chy400_3850.
* di-trans,poly-cis-Undecaprenyl diphosphate => di-trans,poly-cis-Undecaprenyl phosphate. di-trans,poly-cis-Undecaprenyl diphosphate + H2O <=> di-trans,poly-cis-Undecaprenyl phosphate + Orthophosphate (R05627, EC 3.6.1.27). Catalysed by undecaprenyl-diphosphatase: Chy400_4105.

Other genes on the map
* Chy400_0825: Peptidoglycan glycosyltransferase [K03587; EC 3.4.16.4]
* Chy400_0820: cell division protein FtsW [K03588; EC 2.4.99.28]
* Chy400_4207: cell cycle protein [K03588; EC 2.4.99.28]
* Chy400_0120: Peptidoglycan glycosyltransferase [K05515; EC 3.4.16.4]
* Chy400_0754: cell cycle protein [K05837; EC 2.4.99.28]
